# Cardiolipin Biosynthesis CL(i-13:0/i-12:0/18:2(9Z,11Z)/i-16:0) (SMP0056895, PW057816)

Organism: Homo sapiens
Category: Disease

## Description
Cardiolipin (CL) is an important component of the inner mitochondrial membrane where it constitutes about 20% of the total lipid composition. It is essential for the optimal function of numerous enzymes that are involved in mitochondrial energy metabolism. (Wikipedia) Cardiolipin biosynthesis occurs mainly in the mitochondria, but there also exists an alternative synthesis route for CDP-diacylglycerol that takes place in the endoplasmic reticulum. This second route may supplement this pathway. All membrane-localized enzymes are coloured dark green in the image. First, dihydroxyacetone phosphate (or glycerone phosphate) from glycolysis is used by the cytosolic enzyme glycerol-3-phosphate dehydrogenase [NAD(+)] to synthesize sn-glycerol 3-phosphate. Second, the mitochondrial outer membrane enzyme glycerol-3-phosphate acyltransferase esterifies an acyl-group to the sn-1 position of sn-glycerol 3-phosphate to form 1-acyl-sn-glycerol 3-phosphate (lysophosphatidic acid or LPA). Third, the enzyme 1-acyl-sn-glycerol-3-phosphate acyltransferase converts LPA into phosphatidic acid (PA or 1,2-diacyl-sn-glycerol 3-phosphate) by esterifying an acyl-group to the sn-2 position of the glycerol backbone. PA is then transferred to the inner mitochondrial membrane to continue cardiolipin synthesis. Fourth, magnesium-dependent phosphatidate cytidylyltransferase catalyzes the conversion of PA into CDP-diacylglycerol. Fifth, CDP-diacylglycerol--glycerol-3-phosphate 3-phosphatidyltransferase synthesizes phosphatidylglycerophosphate (PGP). Sixth, phosphatidylglycerophosphatase and protein-tyrosine phosphatase dephosphorylates PGP to form phosphatidylglycerol (PG). Last, cardiolipin synthase catalyzes the synthesis of cardiolipin by transferring a phosphatidyl group from a second CDP-diacylglycerol to PG. It requires a divalent metal cation cofactor. Newly synthesized cardiolipins undergo remodeling, a process carried out by the enzyme tafazzin. A mutated tafazzin gene disrupts this post-synthetic remodeling and causes Barth syndrome (BTHS), an X-linked human disease (PMID: 16973164). BTHS patients seem to lack acyl specificity and consequently, many potential cardiolipin species can exist (PMID: 16226238).

## Steps
1. NADH + Dihydroxyacetone phosphate + Hydrogen Ion => NAD + Glycerol 3-phosphate; enzyme: Glycerol-3-phosphate dehydrogenase [NAD(+)], cytoplasmic (GPD1)
2. Isotridecanoyl-CoA + Glycerol 3-phosphate => Coenzyme A + LPA(i-13:0/0:0); enzyme: Glycerol-3-phosphate acyltransferase 1, mitochondrial (GPAM)
3. LPA(i-13:0/0:0) + Isododecanoyl-CoA => Coenzyme A + PA(i-13:0/i-12:0); enzyme: 1-acyl-sn-glycerol-3-phosphate acyltransferase epsilon (AGPAT5)
4. Cytidine triphosphate + PA(i-13:0/i-12:0) => CDP-DG(i-13:0/i-12:0) + Pyrophosphate; enzyme: Phosphatidate cytidylyltransferase 2 (CDS2); EC 2.7.7.41
5. CDP-DG(i-13:0/i-12:0) + Glycerol 3-phosphate => Cytidine monophosphate + PGP(i-13:0/i-12:0); enzyme: CDP-diacylglycerol--glycerol-3-phosphate 3-phosphatidyltransferase, mitochondrial (PGS1); EC 2.7.8.5
6. Water + PGP(i-13:0/i-12:0) => PG(i-13:0/i-12:0) + Phosphate; enzyme: Phosphatidylglycerophosphatase and protein-tyrosine phosphatase 1 (PTPMT1)
7. CDP-DG(18:2(9Z,11Z)/i-16:0) + PG(i-13:0/i-12:0) => Cytidine monophosphate + CL(i-13:0/i-12:0/18:2(9Z,11Z)/i-16:0); enzyme: Cardiolipin synthase (CRLS1)

## Linked pathways
Glycolysis via Dihydroxyacetone phosphate

## Proteins
Phosphatidate cytidylyltransferase 2 (CDS2, O95674); Cardiolipin synthase (CRLS1, Q9UJA2); CDP-diacylglycerol--glycerol-3-phosphate 3-phosphatidyltransferase, mitochondrial (PGS1, Q32NB8); Glycerol-3-phosphate acyltransferase 1, mitochondrial (GPAM, Q9HCL2); Glycerol-3-phosphate dehydrogenase [NAD(+)], cytoplasmic (GPD1, P21695); Phosphatidylglycerophosphatase and protein-tyrosine phosphatase 1 (PTPMT1, Q8WUK0); 1-acyl-sn-glycerol-3-phosphate acyltransferase epsilon (AGPAT5, Q9NUQ2)

## Metabolites
CDP-DG(18:2(9Z,11Z)/i-16:0); CDP-DG(i-13:0/i-12:0); CL(i-13:0/i-12:0/18:2(9Z,11Z)/i-16:0); Coenzyme A; Cytidine monophosphate; Cytidine triphosphate; Dihydroxyacetone phosphate; Glycerol 3-phosphate; Hydrogen Ion; Isododecanoyl-CoA; Isotridecanoyl-CoA; LPA(i-13:0/0:0); NAD; NADH; PA(i-13:0/i-12:0); PG(i-13:0/i-12:0); PGP(i-13:0/i-12:0); Phosphate; Pyrophosphate; Water

## References
PMID 16678169, PMID 21173190, PMID 22409430, PMID 18238778, PMID 16460752, PMID 24549054, PMID 7772607, PMID 14702039, PMID 17974005